SRR22360838_bin.1 (ParkinsonLab/Chicken_microbiome): GDP-glucose biosynthesis
Organism: an organism or community that the file does not name
5 reactions and 2 genes.

1. alpha-D-Glucose 1-phosphate 1,6-phosphomutase, EC 5.4.2.2, 2.7.5.1
   Glucose-1-phosphate <-> D-glucose-6-phosphate  (cytosol)
   Genes: k141_6749_2926_4473

2. D-Ribose 1,5-phosphomutase, EC 5.4.2.7, 2.7.5.6
   Ribose 1-phosphate <-> ribose-5-phosphate  (cytosol)
   Genes: k141_6749_2926_4473 or k141_7245_2139_979

3. alpha-D-Hexose 1-phosphate 1,6-phosphomutase, EC 5.4.2.2, 2.7.5.1
   alpha-D-Hexose 1-phosphate <-> alpha-D-Hexose 6-phosphate  (cytosol)
   Genes: k141_6749_2926_4473

4. alpha-D-glucose 1,6-phosphomutase, EC 5.4.2.2, 2.7.5.1
   Glucose-1-phosphate <-> beta-D-Glucose 6-phosphate  (cytosol)
   Genes: k141_6749_2926_4473

5. D-Ribose 1,5-phosphomutase, EC 5.4.2.7, 2.7.5.6
   Ribose 1-phosphate <-> alpha-D-Ribose 5-phosphate  (cytosol)
   Genes: k141_6749_2926_4473 or k141_7245_2139_979